Lactobacillus kefiranofaciens subsp. kefiranofaciens DSM 5016 = JCM 6985 (Tjmoutinho/Lactobacillus): One carbon pool by folate
Organism: Lactobacillus kefiranofaciens subsp. kefiranofaciens DSM 5016 = JCM 6985
9 reactions and 7 genes.
The model file names no subsystems; reactions are grouped by the subsystem or pathway that their identifiers have in BiGG, VMH, KEGG or MetaCyc, so a group may be only a fragment of its pathway.

reaction | equation | compartment | EC | gene rule | PMID
rxn00910_c: 5-methyltetrahydrofolate:NADP+ oxidoreductase | NADP + 5-Methyltetrahydrofolate <-> NADPH + H+ + 5-10-Methylenetetrahydrofolate | cytosol | 1.5.1.20 | 1423827_._3_._peg_._2097 | -
rxn00907_c: 5,10-methylenetetrahydrofolate:NADP+ oxidoreductase | NADP + 5-10-Methylenetetrahydrofolate <-> NADPH + 5-10-Methenyltetrahydrofolate | cytosol | 1.5.1.5 | 1423827_._3_._peg_._177 and 1423827_._3_._peg_._177 | -
rxn01211_c: 5,10-Methenyltetrahydrofolate 5-hydrolase(decyclizing) | H2O + 5-10-Methenyltetrahydrofolate <-> H+ + 10-Formyltetrahydrofolate | cytosol | 3.5.4.9 | (1423827_._3_._peg_._21 or 1423827_._3_._peg_._604) or (1423827_._3_._peg_._177 and 1423827_._3_._peg_._177) | -
rxn00690_c: Formate:tetrahydrofolate ligase (ADP-forming) | ATP + Formate + Tetrahydrofolate <-> ADP + Phosphate + 10-Formyltetrahydrofolate | cytosol | 6.3.4.3 | 1423827_._3_._peg_._21 or 1423827_._3_._peg_._604 | -
rxn04954_c: 5-methyltetrahydrofolate:NAD+ oxidoreductase | NAD + 5-Methyltetrahydrofolate <-> NADH + H+ + 5-10-Methylenetetrahydrofolate | cytosol | 1.5.1.20 | 1423827_._3_._peg_._2097 | -
rxn02283_c: 5-Formyltetrahydrofolate:L-glutamate N-formiminotransferase | L-Glutamate + 5-Formyltetrahydrofolate <-> H+ + Tetrahydrofolate + N-Formyl-L-glutamate | cytosol | 2.1.2.5 | 1423827_._3_._peg_._167 | -
rxn00686_c: 5,6,7,8-Tetrahydrofolate:NADP+ oxidoreductase | NADP + Tetrahydrofolate <-> NADPH + H+ + Dihydrofolate | cytosol | 1.5.1.3 | 1423827_._3_._peg_._2032 | -
rxn01602_c: Dihydrofolate:NADP+ oxidoreductase | NADP + Dihydrofolate <-> NADPH + H+ + Folate | cytosol | 1.5.1.3 | 1423827_._3_._peg_._2032 | -
rxn01653_c: 5-Formyltetrahydrofolate cyclo-ligase (ADP-forming) | ATP + 5-Formyltetrahydrofolate -> ADP + Phosphate + 5-10-Methenyltetrahydrofolate | cytosol | 6.3.3.2 | 1423827_._3_._peg_._631 | -